Glucosinolate biosynthesis in an organism or community that the file does not name
Subsystem of 1496.3076.PATRIC.KEGGprot.bhi (csbl/cdifficile_diet_interactions), a genome-scale metabolic model of an organism or community that the file does not name. It holds 6 reactions and 1 gene.
The model file names no subsystems; reactions are grouped by the subsystem or pathway that their identifiers have in BiGG, VMH, KEGG or MetaCyc, so a group may be only a fragment of its pathway.
Identifiers like cdf:CD630_09900 are KEGG genes, often of other species, which seem to stand in for this genome's matching genes.

1. 2-(2'-methylthio)ethylmalate hydroxymutase (rxn13975_c), EC 5.4.4.-
   2-(2'-Methylthio)ethylmalate <-> 3-(2'-Methylthio)ethylmalate  (cytosol)
   Genes: cdf:CD630_09900

2. 2-(3'-methylthio)heptylmalate hydroxymutase (rxn14156_c), EC 5.4.4.-
   2-(7'-Methylthio)heptylmalate <-> 3-(7'-Methylthio)heptylmalate  (cytosol)
   Genes: cdf:CD630_09900

3. 2-(3'-methylthio)butylmalate hydroxymutase (rxn14059_c), EC 5.4.4.-
   2-(4'-Methylthio)butylmalate <-> 3-(4'-Methylthio)butylmalate  (cytosol)
   Genes: cdf:CD630_09900

4. 2-(3'-methylthio)pentylmalate hydroxymutase (rxn14278_c), EC 5.4.4.-
   2-(5'-Methylthio)pentylmalate <-> 3-(5'-Methylthio)pentylmalate  (cytosol)
   Genes: cdf:CD630_09900

5. 2-(3'-methylthio)hexylmalate hydroxymutase (rxn13995_c), EC 5.4.4.-
   2-(6'-Methylthio)hexylmalate <-> 3-(6'-Methylthio)hexylmalate  (cytosol)
   Genes: cdf:CD630_09900

6. 2-(3'-methylthio)propylmalate hydroxymutase (rxn14248_c), EC 5.4.4.-
   2-(3'-Methylthio)propylmalate <-> 3-(3'-Methylthio)propylmalate  (cytosol)
   Genes: cdf:CD630_09900